Xenobiotics metabolism in Staphylococcus epidermidis VCU041
Subsystem of AGORA2 Staphylococcus epidermidis VCU041, a genome-scale metabolic model of Staphylococcus epidermidis VCU041, version 2.01. It holds 32 reactions and 32 genes.

1. alcophosphamide:NAD+ oxidoreductase
   Aldophosphamide + H+ + NADH <-> Alcophosphamide + NAD+  (cytosol)
   Genes: SEVCU041_RS06900 or SEVCU041_RS07435 or WP_002484496.1

2. benzene-1,4-dicarboxylate, NADH:oxygen oxidoreductase
   1,4-Benzenedicarboxylic acid + H+ + NADH + O2 -> (3S,4R)-3,4-Dihydroxycyclohexa-1,5-diene-1,4-dicarboxylate + NAD+  (cytosol)
   Genes: EQW00_RS10435

3. 2-carboxybenzaldehyde dehydrogenase
   H2O + NAD+ + o-Formylbenzoic acid <-> 2 H+ + NADH + Phthalate  (cytosol)
   Genes: EQW00_RS07295 or SEVCU041_RS03350

4. Acetyl-CoA:chloramphenicol O3-acetyltransferase
   Acetyl-CoA + Chloramphenicol <-> Chloramphenicol 3-acetate + CoA  (cytosol)
   Genes: WP_001831747.1 or SEVCU041_RS06790

5. cis-3-Chloro-2-propene-1-ol:NAD+ oxidoreductase
   cis-3-Chloro-2-propene-1-ol + NAD+ <-> cis-3-Chloroallyl aldehyde + H+ + NADH  (cytosol)
   Genes: SEVCU041_RS06900 or SEVCU041_RS07435 or WP_002484496.1

6. Cyromazine hydrolase
   Cyclopropylmelamine + H2O + H+ <-> N-Cyclopropylammeline + Ammonium  (cytosol)
   Genes: EQW00_RS06305 or SEVCU041_RS02375

7. N-Cyclopropylammeline Hydrolase
   N-Cyclopropylammeline + H2O + H+ <-> N-Cyclopropylammelide + Ammonium  (cytosol)
   Genes: SEVCU041_RS02375 or EQW00_RS06305

8. N-Cyclopropylammelide Hydrolase
   N-Cyclopropylammelide + H2O + H+ <-> Cyanuric acid + Cyclopropylamine  (cytosol)
   Genes: SEVCU041_RS02375 or EQW00_RS06305

9. Malonyl-CoA:3,4-dichloroaniline N-malonyltransferase
   3,4-Dichloroaniline + Malonyl-CoA <-> N-(3,4-Dichlorophenyl)-malonamate + CoA  (cytosol)
   Genes: SEVCU041_RS09505

10. Dichloromethane chloride-lyase (chloride-hydrolysing)
   Dichloromethane + H2O <-> 2 Hydrochloric Acid + formaldehyde  (cytosol)
   Genes: SEVCU041_RS04615 or EQW00_RS09200

11. formaldehyde:NAD+ oxidoreductase (mycothiol-formylating)
   formaldehyde + Mycothiol + NAD+ <-> H+ + NADH + S-Formylmycothiol  (cytosol)
   Genes: EQW00_RS07295 or SEVCU041_RS03350

12. 5,6-dihydro-5-fluorouracil amidohydrolase
   5,6-Dihydro-5-fluorouracil + H2O <-> alpha-Fluoro-beta-ureidopropionic acid + H+  (cytosol)
   Genes: SEVCU041_RS07930 or SEVCU041_RS11245

13. 5-deoxy-5-fluorocytidine aminohydrolase
   5-Deoxy-5-fluorocytidine + H2O + H+ <-> 5-Deoxy-5-fluorouridine + Ammonium  (cytosol)
   Genes: SEVCU041_RS09055

14. ATP:5-fluorodeoxyuridine 5-phosphotransferase
   5-Fluorodeoxyuridine + ATP <-> 5-Fluorodeoxyuridine monophosphate + ADP  (cytosol)
   Genes: cysC

15. 5-fluorouridine monophosphate:diphosphate phospho-alpha-D-ribosyl-transferase
   5-Fluorouracil + H+ + 5-Phospho-alpha-D-ribose 1-diphosphate <-> 5-Fluorouridine monophosphate + Diphosphate  (cytosol)
   Genes: WP_001831721.1 or SEVCU041_RS09090

16. ATP:guanidinoethyyl-methyl-phosphate phosphotransferase
   ATP + Guanidinoethyl methyl phosphate <-> ADP + H+ + N-Phosphoguanidinoethyl methyl phosphate  (cytosol)
   Genes: SEVCU041_RS11370 or WP_002456043.1

17. Trichloroethanol:NAD+ Oxidoreductase, EC 1.1.1.1
   Chloral Hydrate + H+ + NADH -> Trichloroethanol + H2O + NAD+  (cytosol)
   Genes: WP_002484496.1 or SEVCU041_RS07435 or SEVCU041_RS06900
   KEGG R07105

18. 4-Hydroxymethylsalicylaldehyde: NAD+ Oxidoreductase
   2-Hydroxy-4-hydroxymethyl-benzaldehyde + H2O + NAD+ <-> 4-Hydroxymethylsalicylate + 2 H+ + NADH  (cytosol)
   Genes: EQW00_RS07295 or SEVCU041_RS03350

19. 1-Hydroxy-2-naphthaldehyde: NAD+ Oxidoreductase
   1-Hydroxy-2-naphthaldehyde + H2O + NAD+ <-> 1-Hydroxy-2-naphthoate + 2 H+ + NADH  (cytosol)
   Genes: EQW00_RS07295 or SEVCU041_RS03350

20. 4-hydroxy-5-phenyltetrahydro-1,3-oxazin-2-one:NAD+ oxidoreductase
   4-Hydroxy-5-phenyltetrahydro-1,3-oxazin-2-one + NAD+ <-> 5-Phenyl-1,3-oxazinane-2,4-dione + H+ + NADH  (cytosol)
   Genes: WP_002484496.1 or SEVCU041_RS07435 or SEVCU041_RS06900

21. ATP:5-methyldeoxycytidine-5-phosphate phosphotransferase
   ATP + Deoxy-5-methylcytidylate <-> 5-Methyldeoxycytidine diphosphate + ADP  (cytosol)
   Genes: pyrH

22. 3-Methylsalicylaldehyde: NAD+ Oxidoreductase
   H2O + 2-Hydroxy-3-methylbenzaldehyde + NAD+ <-> 3-Methylsalicylate + 2 H+ + NADH  (cytosol)
   Genes: SEVCU041_RS03350 or EQW00_RS07295

23. 1-Naphthaldehyde: NAD+ Oxidoreductase
   1-Naphthaldehyde + H2O + NAD+ <-> alpha-Naphthoic acid + 2 H+ + NADH  (cytosol)
   Genes: SEVCU041_RS03350 or EQW00_RS07295

24. 2-Naphthaldehyde: NAD+ Oxidoreductase
   2-Naphthaldehyde + H2O + NAD+ <-> beta-Naphthoic acid + 2 H+ + NADH  (cytosol)
   Genes: EQW00_RS07295 or SEVCU041_RS03350

25. Penicillin hydrolase
   H2O + Penicillin <-> H+ + Penicilloic acid  (cytosol)
   Genes: SEVCU041_RS07930 or SEVCU041_RS11245

26. Pentanamide amidohydrolase
   H2O + Pentanamide <-> Valeric Acid + Ammonium  (cytosol)
   Genes: EQW00_RS10180 or EQW00_RS10175 or pxpB or EQW00_RS06230

27. Penicillin G Hydrolase
   H2O + Penicillin G -> Benzylpenicilloic acid + H+  (cytosol)
   Genes: SEVCU041_RS07930 or SEVCU041_RS11245

28. 2-phenyl-1,3-propanediol monocarbamate:NAD+ oxidoreductase
   2-Phenyl-1,3-propanediol monocarbamate + NAD+ <-> 3-Carbamoyl-2-phenylpropionaldehyde + H+ + NADH  (cytosol)
   Genes: WP_002484496.1 or SEVCU041_RS06900 or SEVCU041_RS07435

29. ATP:streptomycin 6-phosphotransferase
   ATP + Streptomycin <-> ADP + Streptomycin 6-phosphate  (cytosol)
   Genes: SEVCU041_RS07900 or SEVCU041_RS07895

30. trans-3-Chloro-2-propene-1-ol:NAD+ oxidoreductase
   NAD+ + trans-3-Chloro-2-propene-1-ol <-> H+ + NADH + trans-3-Chloroallyl aldehyde  (cytosol)
   Genes: WP_002484496.1 or SEVCU041_RS06900 or SEVCU041_RS07435

31. 6-thioinosine 5-monophosphate:NAD+ oxidoreductase
   6-Thioinosine 5-monophosphate + H2O + NAD+ <-> 6-Thioxanthine 5-monophosphate + H+ + NADH  (cytosol)
   Genes: guaB

32. ATP:viomycin O-phosphotransferase
   ATP + Viomycin <-> ADP + H+ + O-Phosphoviomycin  (cytosol)
   Genes: SEVCU041_RS02470 or EQW00_RS04805 or EQW00_RS06400